EMBL GEMs Dermacoccus nishinomiyaensis M25: Carbohydrates and related molecules
Organism: Dermacoccus nishinomiyaensis M25
3 reactions and 1 gene.
The model file names no subsystems; reactions are grouped by the subsystem or pathway that their identifiers have in BiGG, VMH, KEGG or MetaCyc, so a group may be only a fragment of its pathway.

1. Aldehyde dehydrogenase  aminoacetaldehyde  NAD
   H2O + NAD+ + Aminoacetaldehyde → Glycine + H+ + NADH  (cytosol)

2. Arabinose reductase, EC 1.1.1.2, 1.1.1.21
   L-Arabinose + H+ + NADPH ⇌ NADP+ + L Arabinitol  (cytosol)
   Genes: WP_081873703.1

3. Inositol catabolic reactions  lumped
   ATP + 2-Inosose → ADP + Dihydroxyacetone phosphate + 2 H+ + Malonate semialdehyde  (cytosol)